Alanine and Aspartate Metabolism in an organism or community that the file does not name
Subsystem of YT_bin_34_pep (JianfengLiu1/Biohydrogen_GEMs_iMeta), a genome-scale metabolic model of an organism or community that the file does not name. It holds 4 reactions and 7 genes.
The model file names no subsystems; reactions are grouped by the subsystem or pathway that their identifiers have in BiGG, VMH, KEGG or MetaCyc, so a group may be only a fragment of its pathway.

reaction | equation | compartment | EC | gene rule | PMID
L-alanine transaminase | 2-Oxoglutarate + L-Alanine <=> L-Glutamate + Pyruvate | cytosol | 2.6.1.2 | YT_bin_34_GM000759 | -
Aspartate transaminase | 2-Oxoglutarate + L-Aspartate <=> L-Glutamate + Oxaloacetate | cytosol | 2.6.1.1 | YT_bin_34_GM001493 | -
L-asparaginase | L-Asparagine + H2O => L-Aspartate + Ammonium | cytosol | 3.5.1.1, 3.5.1.38, 3.5.5.4 | YT_bin_34_GM000193 or YT_bin_34_GM000846 | -
Asparagine synthase (glutamine-hydrolysing) | L-Aspartate + ATP + L-Glutamine + H2O => AMP + L-Asparagine + L-Glutamate + H+ + Diphosphate | cytosol | 6.3.5.4 | YT_bin_34_GM000193 or YT_bin_34_GM001143 or YT_bin_34_GM001757 or YT_bin_34_GM002090 | -

Genes: YT_bin_34_GM000759, YT_bin_34_GM000193, YT_bin_34_GM000846, YT_bin_34_GM001143, YT_bin_34_GM001757, YT_bin_34_GM002090, YT_bin_34_GM001493